One subsystem of Gut microbiome atlas model msp_0646, a genome-scale metabolic model of [Bacteroides] sp. 43 108 (metagenomic species pangenome msp_0646): 8 reactions.
The model file names no subsystems; reactions are grouped by the subsystem or pathway that their identifiers have in BiGG, VMH, KEGG or MetaCyc, so a group may be only a fragment of its pathway.

- ATP + Ala-Ala + UDP-N-acetylmuramoyl-L-alanyl-D-glutamyl-L-lysine -> ADP + Phosphate + H+ + UDP-N-acetylmuramoyl-L-alanyl-D-glutamyl-L-lysyl-D-alanyl-D-alanine in the cytosol. UDP-N-acetylmuramoyl-L-alanyl-D-glutamyl-L-lysine:alanyl-D-alanine (EC 6.3.2.10), no gene assigned.
- ATP + Ala-Ala + UDP-N-acetylmuramoyl-L-alanyl-gamma-D-glutamyl-L-lysine -> ADP + Phosphate + H+ + UDPMurAc(oyl-L-Ala-D-gamma-Glu-L-Lys-D-Ala-D-Ala) in the cytosol. UDP-N-acetylmuramoyl-L-alanyl-D-glutamyl-L-lysine:alanyl-D-alanine (EC 6.3.2.10), no gene assigned.
- Undecaprenylphosphate + UDPMurAc(oyl-L-Ala-D-gamma-Glu-L-Lys-D-Ala-D-Ala) <-> UMP + MurAc(oyl-L-Ala-D-gamma-Glu-L-Lys-D-Ala-D-Ala)-diphospho- undecaprenol in the cytosol. UDPMurAc(oyl-L-Ala-D-gamma-Glu-L-Lys-D-Ala-D-Ala):undecaprenyl- (EC 2.7.8.13), no gene assigned.
- Undecaprenylphosphate + UDP-N-acetylmuramoyl-L-alanyl-D-glutamyl-6-carboxy-L-lysyl-D-alanyl- D-alanine <-> UMP + Undecaprenyl-diphospho-N-acetylmuramoyl-L-alanyl-D-glutamyl-meso-2-6-diaminopimeloyl-D-alanyl-D-alanine in the cytosol. UDPMurAc(oyl-L-Ala-D-gamma-Glu-L-Lys-D-Ala-D-Ala):undecaprenyl- (EC 2.7.8.13), no gene assigned.
- UDP-N-acetylglucosamine + Undecaprenyl-diphospho-N-acetylmuramoyl-L-alanyl-D-glutamyl-meso-2-6-diaminopimeloyl-D-alanyl-D-alanine <-> UDP + Undecaprenyl-diphospho-N-acetylmuramoyl--N-acetylglucosamine-L-ala-D-glu-meso-2-6-diaminopimeloyl-D-ala-D-ala in the cytosol. UDP-N-acetylglucosamine-N-acetylmuramyl-(pentapeptide)pyrophosphoryl-undecaprenol N-acetylglucosamine transferase (EC 2.4.1.227), no gene assigned.
- UDP-N-acetylglucosamine + MurAc(oyl-L-Ala-D-gamma-Glu-L-Lys-D-Ala-D-Ala)-diphospho- undecaprenol <-> UDP + Undecaprenyl-diphospho-N-acetylmuramoyl-(N-acetylglucosamine)-L-alanyl-gamma-D-glutamyl-L-lysyl-D-alanyl-D-alanine in the cytosol. UDP-N-acetylglucosamine-N-acetylmuramyl-(pentapeptide)pyrophosphoryl-undecaprenol N-acetylglucosamine transferase (EC 2.4.1.227), no gene assigned.
- ATP + NH3 + Undecaprenyl-diphospho-N-acetylmuramoyl-(N-acetylglucosamine)-L-alanyl-gamma-D-glutamyl-L-lysyl-D-alanyl-D-alanine -> ADP + Phosphate + H+ + Undecaprenyl-diphospho-N-acetylmuramoyl-(N-acetylglucosamine)-L-alanyl-D-isoglutaminyl-L-lysyl-D-alanyl-D-alanine in the cytosol. Undecaprenyl-diphospho-N-acetylmuramoyl-(N-acetylglucosamine)- (EC 6.3.1.2), no gene assigned.
- H2O + Bactoprenyl diphosphate -> Phosphate + H+ + Undecaprenylphosphate in the cytosol. Undecaprenyl-diphosphate phosphohydrolase (EC 3.6.1.27), no gene assigned.

Subsystem: Peptidoglycan biosynthesis